One subsystem of P. pastoris model iMT1026 v3 (Ampholyt/ppa-yli-comparison), a genome-scale metabolic model of Komagataella phaffii GS115: 14 reactions and 15 genes.

- H2O + Phosphatidate, yeast-specific → H+ + 1-Acyl-sn-glycerol 3-phosphate + Average fatty acid in the cytosol. triacylglycerol acylhydrolase (EC 3.1.1.3), encoded by PAS_chr2-1_0279 or PAS_chr2-1_0794.
- H2O + 1-Acyl-sn-glycerol 3-phosphate → H+ + Glycerol 3-phosphate + Average fatty acid in the cytosol. triacylglycerol acylhydrolase (EC 3.1.1.3), encoded by PAS_chr2-1_0279 or PAS_chr2-1_0794.
- H2O + Glycerol 3-phosphate → Phosphate + Glycerol in the cytosol. glycerol-3-phosphatase (EC 3.1.3.21), encoded by PAS_chr2-1_0016.
- NADP + Glycerol → H+ + NADPH + Dihydroxyacetone in the cytosol. Glycerol dehydrogenase (NADP-dependent) (EC 1.1.1.156), encoded by PAS_chr1-1_0360.
- NAD+ + Glycerol ⇌ H+ + NADH + D-Glyceraldehyde in the cytosol. alcohol dehydrogenase (glycerol) (EC 1.1.1.21), no gene assigned.
- H+ + NADPH + D-Glyceraldehyde → NADP + Glycerol in the cytosol. alcohol dehydrogenase (glycerol, NADP) (EC 1.1.1.2), encoded by PAS_chr3_0744 or PAS_chr1-1_0360.
- ATP + Glycerol → H+ + ADP + Glycerol 3-phosphate in the cytosol. glycerol kinase (EC 2.7.1.30), encoded by PAS_chr4_0783.
- H+ + NADH + Dihydroxyacetone phosphate → NAD+ + Glycerol 3-phosphate in the cytosol. glycerol-3-phosphate dehydrogenase (NAD) (EC 1.1.1.8), encoded by PAS_chr2-2_0111.
- H2O + sn-glycero-3-Phosphocholine → H+ + Glycerol 3-phosphate + Choline in the cytosol. Glycerophosphodiester phosphodiesterase (Glycerophosphocholine) (EC 3.1.4.46), encoded by PAS_chr2-2_0314 or PAS_chr3_0305.
- Phosphatidylcholine, yeast-specific + 1,2-Diacylglycerol, yeast-specific → 1-Acyl-sn-glycerol-3-phosphocholine, yeast-specific + triglyceride, yeast-specific in the cytosol. phosphatidylcholine-diacylglycerol acyltransferase, encoded by PAS_chr2-1_0878.
- H2O + triglyceride, yeast-specific → H+ + 1,2-Diacylglycerol, yeast-specific + Average fatty acid in the cytosol. Triacylglycerol lipase, yeast-specific (EC 3.1.1.3), encoded by PAS_chr2-1_0694 or PAS_chr3_0218 or PAS_chr3_0467 or PAS_chr2-1_0466 or PAS_chr2-1_0279 or PAS_chr2-1_0794.
- Average acyl-CoA + 1,2-Diacylglycerol, yeast-specific → CoA + triglyceride, yeast-specific in the cytosol. triglycerol synthesis (EC 2.3.1.26), encoded by PAS_chr2-1_0694 or PAS_chr3_0218 or PAS_chr3_0467.
- H+ + NADH + Dihydroxyacetone phosphate → NAD+ + Glycerol 3-phosphate in the mitochondria. glycerol-3-phosphate dehydrogenase (NAD), mitochondrial (EC 1.1.1.8), encoded by PAS_chr2-2_0111.
- FAD + Glycerol 3-phosphate → FADH2 + Dihydroxyacetone phosphate in the mitochondria. glycerol-3-phosphate dehydrogenase (FAD), mitochondrial (EC 1.1.5.3), encoded by PAS_chr3_0579.

Subsystem: Glycerolipid Metabolism